cis-genanyl-CoA degradation in an organism or community that the file does not name
Subsystem of Cecum.out.p_ctg.gfa.seq.fa.len.circular.fa.152 (ParkinsonLab/ChickenGIT_modeling), a genome-scale metabolic model of an organism or community that the file does not name. It holds 3 reactions.

1. Acetate:CoA ligase (AMP-forming), EC 6.2.1.1
   ATP + CoA + Acetate -> H+ + AMP + PPi + Acetyl-CoA  (cytosol)

2. ATP:acetate adenylyltransferase, EC 6.2.1.1
   ATP + Acetate -> PPi + Acetyl adenylate  (cytosol)

3. acetyl adenylate:CoA acetyltransferase, EC 6.2.1.1
   CoA + Acetyl adenylate -> H+ + AMP + Acetyl-CoA  (cytosol)